# Cardiolipin Biosynthesis CL(22:5(7Z,10Z,13Z,16Z,19Z)/16:1(9Z)/22:6(4Z,7Z,10Z,13Z,16Z,19Z)/22:5(7Z,10Z,13Z,16Z,19Z)) (SMP0095533, PW096554)

Organism: Rattus norvegicus
Category: Metabolic

## Description
Cardiolipin (CL) is an important component of the inner mitochondrial membrane where it constitutes about 20% of the total lipid composition. It is essential for the optimal function of numerous enzymes that are involved in mitochondrial energy metabolism (Wikipedia). Cardiolipin biosynthesis occurs mainly in the mitochondria, but there also exists an alternative synthesis route for CDP-diacylglycerol that takes place in the endoplasmic reticulum. This second route may supplement this pathway. All membrane-localized enzymes are coloured dark green in the image. First, dihydroxyacetone phosphate (or glycerone phosphate) from glycolysis is used by the cytosolic enzyme glycerol-3-phosphate dehydrogenase [NAD(+)] to synthesize sn-glycerol 3-phosphate. Second, the mitochondrial outer membrane enzyme glycerol-3-phosphate acyltransferase esterifies an acyl-group to the sn-1 position of sn-glycerol 3-phosphate to form 1-acyl-sn-glycerol 3-phosphate (lysophosphatidic acid or LPA). Third, the enzyme 1-acyl-sn-glycerol-3-phosphate acyltransferase converts LPA into phosphatidic acid (PA or 1,2-diacyl-sn-glycerol 3-phosphate) by esterifying an acyl-group to the sn-2 position of the glycerol backbone. PA is then transferred to the inner mitochondrial membrane to continue cardiolipin synthesis. Fourth, magnesium-dependent phosphatidate cytidylyltransferase catalyzes the conversion of PA into CDP-diacylglycerol. Fifth, CDP-diacylglycerol--glycerol-3-phosphate 3-phosphatidyltransferase synthesizes phosphatidylglycerophosphate (PGP). Sixth, phosphatidylglycerophosphatase and protein-tyrosine phosphatase dephosphorylates PGP to form phosphatidylglycerol (PG). Last, cardiolipin synthase catalyzes the synthesis of cardiolipin by transferring a phosphatidyl group from a second CDP-diacylglycerol to PG. It requires a divalent metal cation cofactor.

## Proteins
Phosphatidate cytidylyltransferase (Cds2, G3V8W2); Phosphatidylglycerophosphatase and protein-tyrosine phosphatase 1 (Ptpmt1, G3V7B6); CDP-diacylglycerol--glycerol-3-phosphate 3-phosphatidyltransferase (Pgs1, D4A5W8); Cardiolipin synthase (CMP-forming) (Crls1, Q5U2V5); Glycerol-3-phosphate dehydrogenase [NAD(+)] (Gpd1l, D3ZAP9); Glycerol-3-phosphate acyltransferase 2, mitochondrial (Gpat2, D3ZI76); 1-acylglycerol-3-phosphate O-acyltransferase 1

## Metabolites
CDP-DG(22:5(7Z,10Z,13Z,16Z,19Z)/16:1(9Z)); CDP-DG(22:6(4Z,7Z,10Z,13Z,16Z,19Z)/22:5(7Z,10Z,13Z,16Z,19Z)); CL(22:5(7Z,10Z,13Z,16Z,19Z)/16:1(9Z)/22:6(4Z,7Z,10Z,13Z,16Z,19Z)/22:5(7Z,10Z,13Z,16Z,19Z)); Clupanodonoyl-CoA; Coenzyme A; Cytidine monophosphate; Cytidine triphosphate; Dihydroxyacetone phosphate; Glycerol 3-phosphate; Hydrogen Ion; LPA(22:5(7Z,10Z,13Z,16Z,19Z)/0:0); NAD; NADH; PA(22:5(7Z,10Z,13Z,16Z,19Z)/16:1(9Z)); PG(22:5(7Z,10Z,13Z,16Z,19Z)/16:1(9Z)); PGP(22:5(7Z,10Z,13Z,16Z,19Z)/16:1(9Z)); Palmitoleyl-CoA; Phosphate; Pyrophosphate; Water

## Steps
1. NADH + Dihydroxyacetone phosphate + Hydrogen Ion => NAD + Glycerol 3-phosphate; catalysed by Glycerol-3-phosphate dehydrogenase [NAD(+)], cytoplasmic (Gpd1l)
2. Clupanodonoyl-CoA + Glycerol 3-phosphate => Coenzyme A + LPA(22:5(7Z,10Z,13Z,16Z,19Z)/0:0); catalysed by Glycerol-3-phosphate acyltransferase 2, mitochondrial (Gpat2)
3. LPA(22:5(7Z,10Z,13Z,16Z,19Z)/0:0) + Palmitoleyl-CoA => Coenzyme A + PA(22:5(7Z,10Z,13Z,16Z,19Z)/16:1(9Z)); catalysed by 1-acylglycerol-3-phosphate O-acyltransferase 1
4. Transport: PA(22:5(7Z,10Z,13Z,16Z,19Z)/16:1(9Z)) [Mitochondrial Outer Membrane] => PA(22:5(7Z,10Z,13Z,16Z,19Z)/16:1(9Z)) [Mitochondrial Inner Membrane]
5. Cytidine triphosphate + PA(22:5(7Z,10Z,13Z,16Z,19Z)/16:1(9Z)) => Pyrophosphate + CDP-DG(22:5(7Z,10Z,13Z,16Z,19Z)/16:1(9Z)); catalysed by Phosphatidate cytidylyltransferase (Cds2); EC 2.7.7.41
6. Glycerol 3-phosphate + CDP-DG(22:5(7Z,10Z,13Z,16Z,19Z)/16:1(9Z)) => Cytidine monophosphate + PGP(22:5(7Z,10Z,13Z,16Z,19Z)/16:1(9Z)); catalysed by CDP-diacylglycerol--glycerol-3-phosphate 3-phosphatidyltransferase (Pgs1); EC 2.7.8.5
7. Water + PGP(22:5(7Z,10Z,13Z,16Z,19Z)/16:1(9Z)) => PG(22:5(7Z,10Z,13Z,16Z,19Z)/16:1(9Z)) + Phosphate; catalysed by Phosphatidylglycerophosphatase and protein-tyrosine phosphatase 1 (Ptpmt1)
8. PG(22:5(7Z,10Z,13Z,16Z,19Z)/16:1(9Z)) + CDP-DG(22:6(4Z,7Z,10Z,13Z,16Z,19Z)/22:5(7Z,10Z,13Z,16Z,19Z)) => Cytidine monophosphate + CL(22:5(7Z,10Z,13Z,16Z,19Z)/16:1(9Z)/22:6(4Z,7Z,10Z,13Z,16Z,19Z)/22:5(7Z,10Z,13Z,16Z,19Z)); catalysed by Cardiolipin synthase (CMP-forming) (Crls1)

## Linked pathways
Glycolysis via Dihydroxyacetone phosphate